De Novo Triacylglycerol Biosynthesis TG(15:0/18:1(11Z)/18:1(9Z)) (SMP0073596, PW074612)

Organism: Bos taurus
Category: Metabolic

Summary:
A triglyceride (TG, triacylglycerol, TAG, or triacylglyceride) is an ester derived from glycerol and three fatty acids. Triglycerides are the main constituents of body fat in humans and other animals, as well as vegetable fat. They are also present in the blood to enable the bidirectional transference of adipose fat and blood glucose from the liver, and are a major component of human skin oils (Wikipedia). De novo biosynthesis of triglycerides is also known as the phosphatidic acid pathway, and it is mainly associated with the liver and adipose tissue. All membrane-localized enzymes are coloured dark green in the image. First, dihydroxyacetone phosphate (or glycerone phosphate) from glycolysis is used by the cytosolic enzyme glycerol-3-phosphate dehydrogenase [NAD(+)] to synthesize sn-glycerol 3-phosphate. Second, the mitochondrial outer membrane enzyme glycerol-3-phosphate acyltransferase esterifies an acyl-group to the sn-1 position of sn-glycerol 3-phosphate to form 1-acyl-sn-glycerol 3-phosphate (lysophosphatidic acid or LPA). The next three steps are localized to the endoplasmic reticulum membrane. The enzyme 1-acyl-sn-glycerol-3-phosphate acyltransferase converts LPA into phosphatidic acid (1,2-diacyl-sn-glycerol 3-phosphate) by esterifying an acyl-group to the sn-2 position of the glycerol backbone. Next, magnesium-dependent phosphatidate phosphatase catalyzes the conversion of phosphatidic acid into diacylglycerol. Last, the enzyme diacylglycerol O-acyltransferase synthesizes triacylglycerol from diacylglycerol and a fatty acyl-CoA.

Reactions:
1. NADH + Dihydroxyacetone phosphate + Hydrogen Ion => NAD + Glycerol 3-phosphate; catalysed by Glycerol-3-phosphate dehydrogenase [NAD(+)], cytoplasmic (GPD1)
2. Pentadecanoyl-CoA + Glycerol 3-phosphate => Coenzyme A + LPA(15:0/0:0); catalysed by Dihydroxyacetone phosphate acyltransferase (GNPAT)
3. Transport: LPA(15:0/0:0) [Mitochondrial Outer Membrane] => LPA(15:0/0:0) [Endoplasmic Reticulum Membrane]
4. LPA(15:0/0:0) + cis-Vaccenoyl-CoA => Coenzyme A + PA(15:0/18:1(11Z)); catalysed by 1-acyl-sn-glycerol-3-phosphate acyltransferase alpha (AGPAT1)
5. Water + PA(15:0/18:1(11Z)) => DG(15:0/18:1(11Z)/0:0) + Phosphate; catalysed by Lipin 1 (LPIN1)
6. DG(15:0/18:1(11Z)/0:0) + Oleoyl-CoA => Coenzyme A + TG(15:0/18:1(11Z)/18:1(9Z)); catalysed by Diacylglycerol O-acyltransferase 1 (DGAT1)

Linked pathways:
Glycolysis via Dihydroxyacetone phosphate

Proteins:
Glycerol-3-phosphate dehydrogenase [NAD(+)], cytoplasmic (GPD1, Q5EA88); Dihydroxyacetone phosphate acyltransferase (GNPAT, A4IF87); Lipin 1 (LPIN1, E1BPE8); Diacylglycerol O-acyltransferase 1 (DGAT1, Q8MK44); 1-acyl-sn-glycerol-3-phosphate acyltransferase alpha (AGPAT1, Q95JH2)

Metabolites:
Coenzyme A; DG(15:0/18:1(11Z)/0:0); Dihydroxyacetone phosphate; Glycerol 3-phosphate; Hydrogen Ion; LPA(15:0/0:0); NAD; NADH; Oleoyl-CoA; PA(15:0/18:1(11Z)); Pentadecanoyl-CoA; Phosphate; TG(15:0/18:1(11Z)/18:1(9Z)); Water; cis-Vaccenoyl-CoA